A KEGG organism pathway
Organism: Bacillus subtilis QB928 (Prokaryotes > Bacteria > Bacilli > Bacillus)
Projected from a reference pathway through KEGG orthologs, so not all of it need apply to this organism.

## Reactions
- Geranylgeranyl diphosphate => Prephytoene diphosphate. 2 Geranylgeranyl diphosphate <=> Diphosphate + Prephytoene diphosphate (R02065, EC 2.5.1.32). Catalysed by 15-cis-phytoene synthase: yisP (B657_10810).
- Prephytoene diphosphate => 15-cis-Phytoene. Prephytoene diphosphate <=> Diphosphate + 15-cis-Phytoene (R04218, EC 2.5.1.32). Catalysed by 15-cis-phytoene synthase: yisP.
- Prephytoene diphosphate => 15-cis-Phytoene. Prephytoene diphosphate <=> all-trans-Phytoene + Diphosphate (R07270, EC 2.5.1.32). Catalysed by 15-cis-phytoene synthase: yisP.

The pathway described above: Carotenoid biosynthesis - Bacillus subtilis QB928
KEGG pathway bsq00906
Class: Metabolism > Metabolism of terpenoids and polyketides
